Vitamin B6 metabolism in Ruminiclostridium thermocellum DSM 1313
Subsystem of AGORA2 Ruminiclostridium thermocellum DSM 1313, a genome-scale metabolic model of Ruminiclostridium thermocellum DSM 1313, version 2.01. It holds 7 reactions and 4 genes.

1. Erythrose 4-phosphate dehydrogenase, EC 1.2.1.72
   D-Erythrose 4-phosphate + Water + Nicotinamide adenine dinucleotide <-> 4-Phospho-D-erythronate + 2 proton + Nicotinamide adenine dinucleotide - reduced  (cytosol)
   Genes: CLO1313_RS10615
   MetaNetX MNXR1822

2. Pyridoxine 5-Phosphate Oxidase, EC 1.4.3.5
   O2 + Pyridoxine 5-phosphate -> Hydrogen peroxide + Pyridoxal 5-phosphate  (cytosol)
   Genes: CLO1313_RS01140
   MetaNetX MNXR4138

3. pyridoxine 5-phosphate oxidase (anaerboic, EC 1.4.3.5
   Nicotinamide adenine dinucleotide + Pyridoxine 5-phosphate -> proton + Nicotinamide adenine dinucleotide - reduced + Pyridoxal 5-phosphate  (cytosol)

4. Pyridoxine biosynthesis glutamine amidotransferase, EC 2.4.2.-
   Glyceraldehyde 3-phosphate + L-glutamine + D-ribulose 5-phosphate(2-) -> L-glutamate + 3 Water + proton + hydrogenphosphate + Pyridoxal 5-phosphate  (cytosol)
   MetaNetX MNXR79873

5. O-Phospho-4-hydroxy-L-threonine:2-oxoglutarate aminotransferase, EC 2.6.1.52
   L-glutamate + 2-Oxo-3-hydroxy-4-phosphobutanoate <-> 2-Oxoglutarate + O-Phospho-4-hydroxy-L-threonine  (cytosol)
   Genes: CLO1313_RS09770
   MetaNetX MNXR32039

6. 4-Hydroxy-L-threonine synthase, EC 4.2.3.1
   Water + O-Phospho-4-hydroxy-L-threonine -> 4-Hydroxy-L-threonine + hydrogenphosphate  (cytosol)
   Genes: CLO1313_RS04450
   MetaNetX MNXR239

7. Pyridoxamine 5-Phosphate Oxidase, EC 1.4.3.5
   Water + O2 + Pyridoxamine 5-phosphate -> Hydrogen peroxide + Ammonium + Pyridoxal 5-phosphate  (cytosol)
   Genes: CLO1313_RS01140
   MetaNetX MNXR84084

Genes: CLO1313_RS04450, CLO1313_RS10615, CLO1313_RS09770, CLO1313_RS01140